AGORA2 Campylobacter jejuni subsp jejuni 81116: Glutamate metabolism
Organism: Campylobacter jejuni subsp jejuni 81116
10 reactions and 12 genes.

1. D-Glutamate hydro-lyase (cyclizing) (GLUHL)
   D-Glutamate ⇌ 5-Oxo-D-proline + Water  (cytosol)
   Genes: C8J_RS01515

2. glutamate racemase (GLUR), EC 5.1.1.3
   D-Glutamate ⇌ L-glutamate  (cytosol)
   Genes: 407148.6.1561.peg

3. L-Alanine Transaminase (ALATA_L), EC 2.6.1.2
   2-Oxoglutarate + L-alanine ⇌ L-glutamate + Pyruvate  (cytosol)

4. ATP:L-glutamate 1-phosphotransferase (G1PT)
   ATP + L-glutamate + proton ⇌ ADP + L-Glutamyl 1-phosphate  (cytosol)
   Genes: C8J_RS06780 or WP_002866688.1

5. Glutamine Synthetase (GLNS), EC 6.3.1.2
   ATP + L-glutamate + Ammonium → ADP + L-glutamine + proton + hydrogenphosphate  (cytosol)
   Genes: 407148.6.673_18.peg

6. L-Glutamate:NADP+ oxidoreductase (transaminating) (GLUOX), EC 1.4.1.13
   2 L-glutamate + Nicotinamide adenine dinucleotide phosphate ⇌ 2-Oxoglutarate + L-glutamine + proton + Nicotinamide adenine dinucleotide phosphate - reduced  (cytosol)
   Genes: C8J_RS00040 and C8J_RS00035

7. glutamate synthase (NADH2) (GLUSx), EC 1.4.1.13
   2-Oxoglutarate + L-glutamine + proton + Nicotinamide adenine dinucleotide - reduced → 2 L-glutamate + Nicotinamide adenine dinucleotide  (cytosol)
   Genes: 407148.6.7_1.peg or 407148.6.8_2.peg

8. Glutamate Decarboxylase (GLUDC), EC 4.1.1.15
   L-glutamate + proton → 4-Aminobutanoate + Carbon dioxide  (cytosol)
   Genes: C8J_RS03715 or WP_032595244.1

9. 1-pyrroline-5-carboxylate dehydrogenase (P5CD), EC 1.5.1.12
   1-Pyrroline-5-carboxylate + 2 Water + Nicotinamide adenine dinucleotide → L-glutamate + proton + Nicotinamide adenine dinucleotide - reduced  (cytosol)
   Genes: C8J_RS07240

10. 1-pyrroline-5-carboxylate dehydrogenase (PUTA3), EC 1.5.1.12
   L-Glutamate 5-semialdehyde + Water + Nicotinamide adenine dinucleotide → L-glutamate + 2 proton + Nicotinamide adenine dinucleotide - reduced  (cytosol)
   Genes: C8J_RS07240